The Consensus Genome-Scale Metabolic Model of Yeast (hongzhonglu/digital_cell_course): Transport [erm, n]
Organism: Saccharomyces cerevisiae S288C
8 reactions.

1. 1-phosphatidyl-1D-myo-inositol (1-16:0, 2-16:1) transport, ER membrane-nucleus (r_3929)
   1-phosphatidyl-1D-myo-inositol (1-16:0, 2-16:1) [endoplasmic reticulum membrane] <-> 1-phosphatidyl-1D-myo-inositol (1-16:0, 2-16:1) [nucleus]

2. 1-phosphatidyl-1D-myo-inositol (1-16:1, 2-16:1) transport, ER membrane-nucleus (r_3930)
   1-phosphatidyl-1D-myo-inositol (1-16:1, 2-16:1) [endoplasmic reticulum membrane] <-> 1-phosphatidyl-1D-myo-inositol (1-16:1, 2-16:1) [nucleus]

3. 1-phosphatidyl-1D-myo-inositol (1-18:0, 2-16:1) transport, ER membrane-nucleus (r_3931)
   1-phosphatidyl-1D-myo-inositol (1-18:0, 2-16:1) [endoplasmic reticulum membrane] <-> 1-phosphatidyl-1D-myo-inositol (1-18:0, 2-16:1) [nucleus]

4. 1-phosphatidyl-1D-myo-inositol (1-18:1, 2-16:1) transport, ER membrane-nucleus (r_3932)
   1-phosphatidyl-1D-myo-inositol (1-18:1, 2-16:1) [endoplasmic reticulum membrane] <-> 1-phosphatidyl-1D-myo-inositol (1-18:1, 2-16:1) [nucleus]

5. 1-phosphatidyl-1D-myo-inositol (1-16:0, 2-18:1) transport, ER membrane-nucleus (r_3933)
   1-phosphatidyl-1D-myo-inositol (1-16:0, 2-18:1) [endoplasmic reticulum membrane] <-> 1-phosphatidyl-1D-myo-inositol (1-16:0, 2-18:1) [nucleus]

6. 1-phosphatidyl-1D-myo-inositol (1-16:1, 2-18:1) transport, ER membrane-nucleus (r_3934)
   1-phosphatidyl-1D-myo-inositol (1-16:1, 2-18:1) [endoplasmic reticulum membrane] <-> 1-phosphatidyl-1D-myo-inositol (1-16:1, 2-18:1) [nucleus]

7. 1-phosphatidyl-1D-myo-inositol (1-18:0, 2-18:1) transport, ER membrane-nucleus (r_3935)
   1-phosphatidyl-1D-myo-inositol (1-18:0, 2-18:1) [endoplasmic reticulum membrane] <-> 1-phosphatidyl-1D-myo-inositol (1-18:0, 2-18:1) [nucleus]

8. 1-phosphatidyl-1D-myo-inositol (1-18:1, 2-18:1) transport, ER membrane-nucleus (r_3936)
   1-phosphatidyl-1D-myo-inositol (1-18:1, 2-18:1) [endoplasmic reticulum membrane] <-> 1-phosphatidyl-1D-myo-inositol (1-18:1, 2-18:1) [nucleus]